O-Antigen nucleotide sugar biosynthesis - Methanococcus maripaludis KA1
KEGG pathway mmak00541
Organism: Methanococcus maripaludis KA1 (Prokaryotes > Archaea > Methanobacteriota > Methanococcus)
Derived from the reference map by orthology, which does not show that the pathway is active here.
Class: Metabolism > Glycan biosynthesis and metabolism

UDP-ManNAcA biosynthesis, UDP-GlcNAc => UDP-ManNAcA (module M01014, complete in this genome)
1) UDP-N-acetyl-alpha-D-glucosamine <=> UDP-N-acetyl-D-mannosamine (R00420, EC 5.1.3.14). Catalysed by UDP-N-acetylglucosamine 2-epimerase (non-hydrolysing): MMKA1_07580.
2) UDP-N-acetyl-D-mannosamine => UDP-N-acetyl-D-mannosaminouronate. UDP-N-acetyl-D-mannosamine + 2 NAD+ + H2O <=> UDP-N-acetyl-D-mannosaminouronate + 2 NADH + 2 H+ (R03317, EC 1.1.1.336). Catalysed by UDP-N-acetyl-D-mannosaminuronic acid dehydrogenase: epsD (MMKA1_07590).

ADP-LDmanHep biosynthesis, sedoheptulose-7P => ADP-LDmanHep (module M00064, partly present)
1) Sedoheptulose 7-phosphate <=> D-glycero-beta-D-manno-Heptose 7-phosphate (R05645, EC 5.3.1.28). Catalysed by D-sedoheptulose 7-phosphate isomerase: MMKA1_03890.
2) D-glycero-beta-D-manno-Heptose 7-phosphate => D-glycero-beta-D-manno-Heptose 1,7-bisphosphate. Reaction R05646. No gene is listed for this step.
3) D-glycero-beta-D-manno-Heptose 1,7-bisphosphate => D-glycero-beta-D-manno-Heptose 1-phosphate. D-glycero-beta-D-manno-Heptose 1,7-bisphosphate + H2O <=> D-glycero-beta-D-manno-Heptose 1-phosphate + Orthophosphate (R05647, EC 3.1.3.82). Catalysed by D-glycero-D-manno-heptose 1,7-bisphosphate phosphatase: MMKA1_03860.
4) D-glycero-beta-D-manno-Heptose 1-phosphate => ADP-D-glycero-beta-D-manno-heptose. ATP + D-glycero-beta-D-manno-Heptose 1-phosphate <=> Diphosphate + ADP-D-glycero-beta-D-manno-heptose (R05644, EC 2.7.7.70). Catalysed by D-glycero-beta-D-manno-heptose 1-phosphate adenylyltransferase: MMKA1_03880.
5) ADP-D-glycero-beta-D-manno-heptose <=> ADP-L-glycero-beta-D-manno-heptose (R05176, EC 5.1.3.20). Catalysed by ADP-L-glycero-D-manno-heptose 6-epimerase: MMKA1_03850.

GDP-DDmanHep biosynthesis, sedoheptulose-7P => GDP-DDmanHep (module M01028, partly present)
1) Sedoheptulose 7-phosphate <=> D-glycero-alpha-D-manno-Heptose 7-phosphate (R09769, EC 5.3.1.28). Catalysed by D-sedoheptulose 7-phosphate isomerase: MMKA1_03890.
2) D-glycero-alpha-D-manno-Heptose 7-phosphate => D-glycero-alpha-D-manno-Heptose 1,7-bisphosphate. Reaction R09770. No gene is listed for this step.
3) D-glycero-alpha-D-manno-Heptose 1,7-bisphosphate => D-glycero-alpha-D-manno-Heptose 1-phosphate. D-glycero-alpha-D-manno-Heptose 1,7-bisphosphate + H2O <=> D-glycero-alpha-D-manno-Heptose 1-phosphate + Orthophosphate (R09771, EC 3.1.3.83). Catalysed by D-glycero-D-manno-heptose 1,7-bisphosphate phosphatase: MMKA1_03860.
4) D-glycero-alpha-D-manno-Heptose 1-phosphate => GDP-D-glycero-alpha-D-manno-heptose. Reaction R09772. No gene is listed for this step.

Further reactions
* UDP-glucose => UDP-glucuronate. UDP-glucose + H2O + 2 NAD+ <=> UDP-glucuronate + 2 NADH + 2 H+ (R00286, EC 1.1.1.22). Catalysed by UDPglucose 6-dehydrogenase: MMKA1_03610.
* D-Glucose 1-phosphate => dTDP-glucose. dTTP + D-Glucose 1-phosphate <=> Diphosphate + dTDP-glucose (R02328, EC 2.7.7.24). Catalysed by UDP-N-acetylglucosamine diphosphorylase / glucose-1-phosphate thymidylyltransferase / UDP-N-acetylgalactosamine diphosphorylase / glucosamine-1-phosphate N-acetyltransferase / galactosamine-1-phosphate N-acetyltransferase: MMKA1_12550.
* 2,4-Diacetamido-2,4,6-trideoxy-D-mannopyranose => N,N'-Diacetyllegionaminate. 2,4-Diacetamido-2,4,6-trideoxy-D-mannopyranose + Phosphoenolpyruvate + H2O <=> N,N'-Diacetyllegionaminate + Orthophosphate (R10304, EC 2.5.1.101). Catalysed by N,N'-diacetyllegionaminate synthase: MMKA1_03760.
* D-Mannose 1-phosphate <=> GDP-mannose. GTP + D-Mannose 1-phosphate <=> Diphosphate + GDP-mannose (R00885, EC 2.7.7.13). Catalysed by mannose-1-phosphate guanylyltransferase / mannose-6-phosphate isomerase: MMKA1_12580.
* D-Glucose 1-phosphate <=> UDP-glucose. UTP + D-Glucose 1-phosphate <=> Diphosphate + UDP-glucose (R00289, EC 2.7.7.9). Catalysed by UTP--glucose-1-phosphate uridylyltransferase: MMKA1_12630.
* N-Acetyl-alpha-D-glucosamine 1-phosphate => UDP-N-acetyl-alpha-D-glucosamine. UTP + N-Acetyl-alpha-D-glucosamine 1-phosphate <=> Diphosphate + UDP-N-acetyl-alpha-D-glucosamine (R00416, EC 2.7.7.23). Catalysed by UDP-N-acetylglucosamine diphosphorylase / glucose-1-phosphate thymidylyltransferase / UDP-N-acetylgalactosamine diphosphorylase / glucosamine-1-phosphate N-acetyltransferase / galactosamine-1-phosphate N-acetyltransferase: MMKA1_12550.

Modules complete in this genome
* UDP-ManNAcA biosynthesis, UDP-GlcNAc => UDP-ManNAcA (M01014)
